One subsystem of 39777.9 (emmamglass/Bacterial_Pathogens_GENRE_Database), a genome-scale metabolic model of Veillonella atypica: 11 reactions and 15 genes.
The model file names no subsystems; reactions are grouped by the subsystem or pathway that their identifiers have in BiGG, VMH, KEGG or MetaCyc, so a group may be only a fragment of its pathway.
Identifiers like vat:B7L28_06595 are KEGG genes, often of other species, which seem to stand in for this genome's matching genes.

1. N-Succinyl-L-2,6-Diaminoheptanedioate:2-Oxoglutarate Amino-Transferase, EC 2.6.1.17
   N-Succinyl-L-2,6-diaminopimelate + 2-Oxoglutarate <=> N-Succinyl-L-2-amino-6-oxopimelate + L-Glutamate  (cytosol)
   Genes: vat:B7L28_06595

2. 2-Aminoadipic Aminotransferase, EC 2.6.1.39
   L-2-Aminoadipate + 2-Oxoglutarate <=> 2-Oxoadipate + L-Glutamate  (cytosol)
   Genes: vat:B7L28_03565

3. DAPE, EC 5.1.1.7
   LL-2,6-Diaminopimelate <=> meso-2,6-Diaminopimelate  (cytosol)
   Genes: vat:B7L28_08115

4. meso-2,6-diaminoheptanedioate:NADP+ oxidoreductase (deaminating), EC 1.4.1.16
   H2O + NADP + meso-2,6-Diaminopimelate <=> L-2-Amino-6-oxopimelate + NADPH + NH3 + H+  (cytosol)
   Genes: vat:B7L28_01785

5. DAP-decarboxylase, EC 4.1.1.20
   H+ + meso-2,6-Diaminopimelate => L-Lysine + CO2  (cytosol)
   Genes: caer:CSV91_01285 or vat:B7L28_05045 or cola:DBO93_17835

6. Udp-N-Acetylmuramoyl-L-Alanyl-D-Glutamate:(L)-Meso-2,6-Diaminoheptanedioate Gamma-Ligase (Adp-Forming), EC 6.3.2.13
   ATP + meso-2,6-Diaminopimelate + UDP-N-acetylmuramoyl-L-alanyl-D-glutamate => UDP-N-acetylmuramoyl-L-alanyl-D-gamma-glutamyl-meso-2-6-diaminopimelate + ADP + Phosphate + H+  (cytosol)
   Genes: vat:B7L28_05515

7. UDP-N-acetylmuramoyl-L-alanyl-D-glutamyl-meso-2,6-diaminopimeloyl-D-alanyl-D-alanine synthetase, EC 6.3.2.10, 6.3.2.15
   Ala-Ala + UDP-N-acetylmuramoyl-L-alanyl-D-gamma-glutamyl-meso-2-6-diaminopimelate + ATP <=> ADP + Phosphate + H+ + UDP-N-acetylmuramoyl-L-alanyl-D-glutamyl-6-carboxy-L-lysyl-D-alanyl- D-alanine  (cytosol)
   Genes: vat:B7L28_05510 or halk:CUU95_12670 or hmo:HM1_1592 or net:Neut_0908

8. Ll-Dap Aminotransferase, EC 2.6.1.83
   2-Oxoglutarate + LL-2,6-Diaminopimelate => H2O + L-Glutamate + H+ + tetrahydrodipicolinate  (cytosol)
   Genes: vat:B7L28_01795

9. Acetyl-CoA:L-2,3,4,5-tetrahydrodipicolinate N2-acetyltransferase, EC 2.3.1.89
   Acetyl-CoA + tetrahydrodipicolinate + H2O <=> L-2-Acetamido-6-oxopimelate + CoA  (cytosol)
   Genes: fre:Franean1_5884

10. (S)-2,3,4,5-tetrahydropyridine-2,6-dicarboxylate:NAD(P)+ oxidoreductase, EC 1.3.1.26
   NAD + tetrahydrodipicolinate <=> Dihydrodipicolinate + NADH + H+  (cytosol)
   Genes: vat:B7L28_04505

11. (S)-2,3,4,5-tetrahydropyridine-2,6-dicarboxylate:NAD(P)+ oxidoreductase, EC 1.3.1.26
   NADP + tetrahydrodipicolinate <=> NADPH + H+ + Dihydrodipicolinate  (cytosol)
   Genes: vat:B7L28_04505

Subsystem: Lysine biosynthesis